Plant polysaccharide degradation in Enterococcus faecium HM1071
Subsystem of AGORA2 Enterococcus faecium HM1071, a genome-scale metabolic model of Enterococcus faecium HM1071, version 2.01. It holds 7 reactions and 3 genes.

1. arabinotriose arabinosidase, EC 3.2.1.55
   Arabinotriose + 2 H2O => 3 L-arabinose  (extracellular space)
   Genes: SIC_RS15710 or SIC_RS15685

2. a-galactosidase (melibiose), EC 3.2.1.22
   H2O + Melibiose => D-Galactose + D-glucose  (cytosol)
   Genes: SIC_RS11720

3. a-galactosidase (stachyose), EC 3.2.1.22
   H2O + Stachyose <=> D-Galactose + Raffinose  (cytosol)
   Genes: SIC_RS11720

4. Raffinose galactohydrolase, EC 3.2.1.22
   H2O + Raffinose => D-Galactose + Sucrose  (cytosol)
   Genes: SIC_RS11720

5. Beta-2-1 fructan degradation, extracellular, EC 3.2.1.65
   2 H2O + Kestose (2 fru, 1 glc inulin-type fructo-oligosaccharide) => 2 D-Fructose + D-glucose  (extracellular space)

6. Beta-2-1 fructan degradation, extracellular, EC 3.2.1.65
   4 H2O + Kestopentaose (4 fru, 1 glc inulin-type fructo-oligosaccharide) => 4 D-Fructose + D-glucose  (extracellular space)

7. Beta-2-1 fructan degradation, extracellular, EC 3.2.1.65
   3 H2O + Kestotetraose (3 fru, 1 glc inulin-type fructo-oligosaccharide) => 3 D-Fructose + D-glucose  (extracellular space)